Sphingomonas_sp_MAG_02_testmultiplegenomes (TheMEMOLab/SalmonMicrobialGenomeAtlas_SMGA): Phenylalanine metabolism
Organism: an organism or community that the file does not name
8 reactions and 13 genes.
The model file names no subsystems; reactions are grouped by the subsystem or pathway that their identifiers have in BiGG, VMH, KEGG or MetaCyc, so a group may be only a fragment of its pathway.

reaction | equation | compartment | EC | gene rule | PMID
R_rxn00171: acetaldehyde NAD plus oxidoreductase CoA acetylating | NAD+ + CoA + Acetaldehyde <-> H+ + NADH + Acetyl-CoA | cytosol | 1.2.1.10 | Sphingomonas_sp._MAG_02__testmultiplegenomes.RAST.CDS.3106 or Sphingomonas_sp._MAG_02__testmultiplegenomes.RAST.CDS.3652 or Sphingomonas_sp._MAG_02__testmultiplegenomes.RAST.CDS.3304 or Sphingomonas_sp._MAG_02__testmultiplegenomes.RAST.CDS.264 or Sphingomonas_sp._MAG_02__testmultiplegenomes.RAST.CDS.672 | -
R_rxn00598: Succinyl CoA acetyl CoA C acyltransferase | 5 H+ + Acetyl-CoA + Succinyl-CoA -> CoA + 3-Oxoadipyl-CoA | cytosol | 2.3.1.-, 2.3.1.16, 2.3.1.174 | Sphingomonas_sp._MAG_02__testmultiplegenomes.RAST.CDS.3713 | -
R_rxn04750: S 3 hydroxyacyl CoA NAD plus oxidoreductase | 4 H+ + NAD+ + (3S)-3-Hydroxyadipyl-CoA <-> NADH + 3-Oxoadipyl-CoA | cytosol | 1.1.1.157, 1.1.1.35 | Sphingomonas_sp._MAG_02__testmultiplegenomes.RAST.CDS.787 | -
R_rxn00493: L Phenylalanine 2 oxoglutarate aminotransferase | 2-Oxoglutarate + L-Phenylalanine <-> L-Glutamate + Phenylpyruvate | cytosol | 2.6.1.1, 2.6.1.5, 2.6.1.57 | (Sphingomonas_sp._MAG_02__testmultiplegenomes.RAST.CDS.1043 and Sphingomonas_sp._MAG_02__testmultiplegenomes.RAST.CDS.1043) or (Sphingomonas_sp._MAG_02__testmultiplegenomes.RAST.CDS.2363 or Sphingomonas_sp._MAG_02__testmultiplegenomes.RAST.CDS.3153) | -
R_rxn00999: Phenylpyruvate oxygen oxidoreductase hydroxylating decarboxylating | O2 + Phenylpyruvate -> CO2 + 2-Hydroxyphenylacetate | cytosol | 1.13.11.27 | Sphingomonas_sp._MAG_02__testmultiplegenomes.RAST.CDS.709 | -
R_rxn01315: L Phenylalanine tetrahydrobiopterin oxygen oxidoreductase 4 hydroxylating | O2 + L-Phenylalanine + Tetrahydrobiopterin -> H2O + L-Tyrosine + 6,7-Dihydrobiopterin | cytosol | 1.14.16.1 | Sphingomonas_sp._MAG_02__testmultiplegenomes.RAST.CDS.1088 | -
R_rxn01895: 2 Hydroxy 6 oxonona 2 4 diene 1 9 dioate succinylhydrolase | H2O + 2-Hydroxy-6-oxonona-2,4-diene-1,9-dioate -> H+ + Succinate + 2-Oxopent-4-enoate | cytosol | 3.7.1.-, 3.7.1.14 | Sphingomonas_sp._MAG_02__testmultiplegenomes.RAST.CDS.996 | -
R_rxn04604: R06789 | H2O + 2-hydroxy-6-ketononatrienedioate -> H+ + Fumarate + 2-Oxopent-4-enoate | cytosol | 3.7.1.-, 3.7.1.14 | Sphingomonas_sp._MAG_02__testmultiplegenomes.RAST.CDS.996 | -

Genes: Sphingomonas_sp._MAG_02__testmultiplegenomes.RAST.CDS.3106, Sphingomonas_sp._MAG_02__testmultiplegenomes.RAST.CDS.3652, Sphingomonas_sp._MAG_02__testmultiplegenomes.RAST.CDS.3304, Sphingomonas_sp._MAG_02__testmultiplegenomes.RAST.CDS.264, Sphingomonas_sp._MAG_02__testmultiplegenomes.RAST.CDS.672, Sphingomonas_sp._MAG_02__testmultiplegenomes.RAST.CDS.1043, Sphingomonas_sp._MAG_02__testmultiplegenomes.RAST.CDS.2363, Sphingomonas_sp._MAG_02__testmultiplegenomes.RAST.CDS.3153, Sphingomonas_sp._MAG_02__testmultiplegenomes.RAST.CDS.3713, Sphingomonas_sp._MAG_02__testmultiplegenomes.RAST.CDS.709, Sphingomonas_sp._MAG_02__testmultiplegenomes.RAST.CDS.1088, Sphingomonas_sp._MAG_02__testmultiplegenomes.RAST.CDS.996, Sphingomonas_sp._MAG_02__testmultiplegenomes.RAST.CDS.787